Pathway: Metabolic pathways - Streptomyces graminofaciens (part 10 of 10)
KEGG pathway sgrf01100
Organism: Streptomyces graminofaciens (Prokaryotes > Bacteria > Actinomycetota > Streptomyces)
Derived from the reference map by orthology, which does not show that the pathway is active here.

[Further reactions]
- Deoxyuridine <=> Uracil. Deoxyuridine + Orthophosphate <=> Uracil + 2-Deoxy-D-ribose 1-phosphate (R02484, EC 2.4.2.3, 2.4.2.4, 2.4.2.1). Catalysed by uridine phosphorylase: SGFS_090950; thymidine phosphorylase: SGFS_047050; purine-nucleoside phosphorylase: SGFS_046810; purine-nucleoside phosphorylase: SGFS_102700.
- beta-D-Fructose 6-phosphate <=> alpha-D-Glucose 6-phosphate. alpha-D-Glucose 6-phosphate <=> beta-D-Fructose 6-phosphate (R02740, EC 5.3.1.9). Catalysed by glucose-6-phosphate isomerase: SGFS_028590, SGFS_087110.
- 2-Deoxy-D-ribose 5-phosphate <=> D-Glyceraldehyde 3-phosphate. 2-Deoxy-D-ribose 5-phosphate <=> D-Glyceraldehyde 3-phosphate + Acetaldehyde (R01066, EC 4.1.2.4). Catalysed by deoxyribose-phosphate aldolase: SGFS_046860.
- 2-Deoxy-D-ribose 5-phosphate <=> Deoxyribose. 2-Deoxy-D-ribose 5-phosphate + ADP <=> Deoxyribose + ATP (R02750, EC 2.7.1.15). Catalysed by ribokinase: SGFS_074860.
- 3-Oxoacyl-[acyl-carrier protein] <=> (3R)-3-Hydroxyacyl-[acyl-carrier protein]. (3R)-3-Hydroxyacyl-[acyl-carrier protein] + NADP+ <=> 3-Oxoacyl-[acyl-carrier protein] + NADPH + H+ (R02767, EC 1.1.1.100). Catalysed by 3-oxoacyl-[acyl-carrier protein] reductase: SGFS_017230, SGFS_023170, SGFS_037900, SGFS_040880, SGFS_040900, SGFS_079700, SGFS_079810, SGFS_085830, SGFS_087120, SGFS_088530, SGFS_088860, SGFS_094470, SGFS_099250.
- UDP-N-acetylmuramoyl-L-alanine <=> UDP-N-acetylmuramoyl-L-alanyl-D-glutamate. ATP + UDP-N-acetylmuramoyl-L-alanine + D-Glutamate <=> ADP + Orthophosphate + UDP-N-acetylmuramoyl-L-alanyl-D-glutamate (R02783, EC 6.3.2.9). Catalysed by UDP-N-acetylmuramoylalanine--D-glutamate ligase: SGFS_085150.
- UDP-N-acetylmuramoyl-L-alanyl-gamma-D-glutamyl-L-lysine <=> UDPMurNAc(oyl-L-Ala-D-gamma-Glu-L-Lys-D-Ala-D-Ala). ATP + UDP-N-acetylmuramoyl-L-alanyl-gamma-D-glutamyl-L-lysine + D-Alanyl-D-alanine <=> ADP + Orthophosphate + UDPMurNAc(oyl-L-Ala-D-gamma-Glu-L-Lys-D-Ala-D-Ala) (R04573, EC 6.3.2.10). Catalysed by UDP-N-acetylmuramoyl-tripeptide--D-alanyl-D-alanine ligase: SGFS_085130.
- UDPMurNAc(oyl-L-Ala-D-gamma-Glu-L-Lys-D-Ala-D-Ala) <=> MurAc(oyl-L-Ala-D-gamma-Glu-L-Lys-D-Ala-D-Ala)-diphospho-undecaprenol. UDPMurNAc(oyl-L-Ala-D-gamma-Glu-L-Lys-D-Ala-D-Ala) + di-trans,poly-cis-Undecaprenyl phosphate <=> UMP + MurAc(oyl-L-Ala-D-gamma-Glu-L-Lys-D-Ala-D-Ala)-diphospho-undecaprenol (R05629, EC 2.7.8.13). Catalysed by phospho-N-acetylmuramoyl-pentapeptide-transferase: SGFS_085140.
- MurAc(oyl-L-Ala-D-gamma-Glu-L-Lys-D-Ala-D-Ala)-diphospho-undecaprenol <=> Undecaprenyl-diphospho-N-acetylmuramoyl-(N-acetylglucosamine)-L-alanyl-gamma-D-glutamyl-L-lysyl-D-alanyl-D-alanine. MurAc(oyl-L-Ala-D-gamma-Glu-L-Lys-D-Ala-D-Ala)-diphospho-undecaprenol + UDP-N-acetyl-alpha-D-glucosamine <=> Undecaprenyl-diphospho-N-acetylmuramoyl-(N-acetylglucosamine)-L-alanyl-gamma-D-glutamyl-L-lysyl-D-alanyl-D-alanine + UDP (R05662, EC 2.4.1.227). Catalysed by UDP-N-acetylglucosamine--N-acetylmuramyl-(pentapeptide) pyrophosphoryl-undecaprenol N-acetylglucosamine transferase: SGFS_085170.
- Undecaprenyl-diphospho-N-acetylmuramoyl-(N-acetylglucosamine)-L-alanyl-gamma-D-glutamyl-L-lysyl-D-alanyl-D-alanine <=> Undecaprenyl-diphospho-N-acetylmuramoyl-(N-acetylglucosamine)-L-alanyl-D-isoglutaminyl-L-lysyl-D-alanyl-D-alanine. ATP + Undecaprenyl-diphospho-N-acetylmuramoyl-(N-acetylglucosamine)-L-alanyl-gamma-D-glutamyl-L-lysyl-D-alanyl-D-alanine + Ammonia <=> ADP + Orthophosphate + Undecaprenyl-diphospho-N-acetylmuramoyl-(N-acetylglucosamine)-L-alanyl-D-isoglutaminyl-L-lysyl-D-alanyl-D-alanine (R05030, EC 6.3.5.13). Catalysed by lipid II isoglutaminyl synthase (glutamine-hydrolysing): SGFS_095720; lipid II isoglutaminyl synthase (glutamine-hydrolysing): SGFS_095730.
- XTP <=> Xanthosine 5'-phosphate. XTP + H2O <=> Xanthosine 5'-phosphate + Diphosphate (R02720, EC 3.6.1.66). Catalysed by XTP/dITP diphosphohydrolase: SGFS_019590, SGFS_048250.
- 5-Hydroxyindoleacetaldehyde <=> Serotonin. Serotonin + H2O + Oxygen <=> 5-Hydroxyindoleacetaldehyde + Ammonia + Hydrogen peroxide (R02908, EC 1.4.3.4). Catalysed by monoamine oxidase: SGFS_017310, SGFS_062990, SGFS_100330.
- Pantetheine <=> Pantetheine 4'-phosphate. ATP + Pantetheine <=> ADP + Pantetheine 4'-phosphate (R02971, EC 2.7.1.33). Catalysed by type I pantothenate kinase: SGFS_072440; type III pantothenate kinase: SGFS_068820.
- UDP-N-acetylmuramoyl-L-alanine <=> UDP-N-acetylmuramate. ATP + UDP-N-acetylmuramate + L-Alanine <=> ADP + Orthophosphate + UDP-N-acetylmuramoyl-L-alanine (R03193, EC 6.3.2.8). Catalysed by UDP-N-acetylmuramate--alanine ligase: SGFS_034090.
- O-Acetyl-L-homoserine <=> L-Cystathionine. O-Acetyl-L-homoserine + L-Cysteine <=> L-Cystathionine + Acetate (R03217, EC 2.5.1.48). Catalysed by cystathionine gamma-synthase: SGFS_046510.
- 4-Trimethylammoniobutanal <=> 4-Trimethylammoniobutanoate. 4-Trimethylammoniobutanal + NAD+ + H2O <=> 4-Trimethylammoniobutanoate + NADH + H+ (R03283, EC 1.2.1.3). Catalysed by aldehyde dehydrogenase (NAD+): SGFS_003300, SGFS_046870, SGFS_068470, SGFS_081220, SGFS_090350, SGFS_098940, SGFS_103640.
- 3-Hydroxyphenylacetate <=> 3,4-Dihydroxyphenylacetate. 3-Hydroxyphenylacetate + Oxygen + NADH + H+ <=> 3,4-Dihydroxyphenylacetate + NAD+ + H2O (R03299, EC 1.14.14.9). Catalysed by 4-hydroxyphenylacetate 3-monooxygenase: SGFS_103730.
- 2-Carboxy-2,5-dihydro-5-oxofuran-2-acetate <=> 3-Carboxy-cis,cis-muconate (R03307, EC 5.5.1.2). Catalysed by 3-carboxy-cis,cis-muconate cycloisomerase: SGFS_027380.
- 3-Carboxy-cis,cis-muconate <=> 3,4-Dihydroxybenzoate. 3,4-Dihydroxybenzoate + Oxygen <=> 3-Carboxy-cis,cis-muconate (R01631, EC 1.13.11.3). Catalysed by protocatechuate 3,4-dioxygenase, alpha subunit: SGFS_027370; protocatechuate 3,4-dioxygenase, beta subunit: SGFS_027360.
- 3-(2,3-Dihydroxyphenyl)propanoate <=> 2-Hydroxy-6-oxonona-2,4-diene-1,9-dioate. 3-(2,3-Dihydroxyphenyl)propanoate + Oxygen <=> 2-Hydroxy-6-oxonona-2,4-diene-1,9-dioate (R04376, EC 1.13.11.16). Catalysed by 2,3-dihydroxyphenylpropionate 1,2-dioxygenase: SGFS_032200.
- 2-Carboxy-2,5-dihydro-5-oxofuran-2-acetate <=> 2-Oxo-2,3-dihydrofuran-5-acetate. 2-Carboxy-2,5-dihydro-5-oxofuran-2-acetate <=> 2-Oxo-2,3-dihydrofuran-5-acetate + CO2 (R03470, EC 4.1.1.44). Catalysed by 3-oxoadipate enol-lactonase / 4-carboxymuconolactone decarboxylase: SGFS_027390, SGFS_030740.
- 2',3'-Cyclic AMP <=> 3'-AMP. 2',3'-Cyclic AMP + H2O <=> 3'-AMP (R03537, EC 3.1.4.16). Catalysed by 2',3'-cyclic-nucleotide 2'-phosphodiesterase / 3'-nucleotidase: SGFS_086020.
- 3'-AMP <=> Adenosine. 3'-AMP + H2O <=> Adenosine + Orthophosphate (R01562, EC 3.1.3.6). Catalysed by 2',3'-cyclic-nucleotide 2'-phosphodiesterase / 3'-nucleotidase: SGFS_086020.
- 2',3'-Cyclic UMP <=> 3'-UMP. 2',3'-Cyclic UMP + H2O <=> 3'-UMP (R03538, EC 3.1.4.16). Catalysed by 2',3'-cyclic-nucleotide 2'-phosphodiesterase / 3'-nucleotidase: SGFS_086020.
- 3'-UMP <=> Uridine. 3'-UMP + H2O <=> Uridine + Orthophosphate (R01877, EC 3.1.3.6). Catalysed by 2',3'-cyclic-nucleotide 2'-phosphodiesterase / 3'-nucleotidase: SGFS_086020.
- Carbamate <=> Carbamoyl phosphate. ATP + Carbamate <=> ADP + Carbamoyl phosphate (R01395, EC 6.3.5.5). Catalysed by carbamoyl-phosphate synthase large subunit: SGFS_093140; carbamoyl-phosphate synthase small subunit: SGFS_093130.
- D-Allose 6-phosphate <=> D-Allulose 6-phosphate (R09030, EC 5.3.1.6). Catalysed by ribose 5-phosphate isomerase B: SGFS_001220, SGFS_006010, SGFS_076540.
- L-Selenocysteine <=> L-Alanine + Hydrogen selenide. L-Selenocysteine + Reduced acceptor <=> Hydrogen selenide + L-Alanine + Acceptor (R03599, EC 4.4.1.16). Catalysed by cysteine desulfurase / selenocysteine lyase: SGFS_087450.
- 2-Dehydro-3-deoxy-L-fuconate <=> L-Fuconate. L-Fuconate <=> 2-Dehydro-3-deoxy-L-fuconate + H2O (R03688, EC 4.2.1.68). Catalysed by L-fuconate dehydratase: SGFS_031890, SGFS_067880, SGFS_100400.
- Aminoacetone <=> Methylglyoxal. Aminoacetone + H2O + Oxygen <=> Methylglyoxal + Ammonia + Hydrogen peroxide (R02529, EC 1.4.3.4). Catalysed by monoamine oxidase: SGFS_017310, SGFS_062990, SGFS_100330.
- Phylloquinone <=> Phylloquinol. Phylloquinone + NADH + H+ <=> Phylloquinol + NAD+ (R03816, EC 1.6.5.2). Catalysed by NAD(P)H dehydrogenase (quinone): SGFS_071160, SGFS_103270.
- Glutaminyl-tRNA <=> L-Glutamyl-tRNA(Gln). Glutaminyl-tRNA + L-Glutamate + Orthophosphate + ADP <=> L-Glutamyl-tRNA(Gln) + L-Glutamine + ATP + H2O (R03905, EC 6.3.5.7). Catalysed by aspartyl-tRNA(Asn)/glutamyl-tRNA(Gln) amidotransferase subunit A: SGFS_040470; aspartyl-tRNA(Asn)/glutamyl-tRNA(Gln) amidotransferase subunit B: SGFS_040450; aspartyl-tRNA(Asn)/glutamyl-tRNA(Gln) amidotransferase subunit C: SGFS_040480.
- 2',3'-Cyclic CMP <=> 3'-CMP. 2',3'-Cyclic CMP + H2O <=> 3'-CMP (R03929, EC 3.1.4.16). Catalysed by 2',3'-cyclic-nucleotide 2'-phosphodiesterase / 3'-nucleotidase: SGFS_086020.
- 3'-CMP <=> Cytidine. 3'-CMP + H2O <=> Cytidine + Orthophosphate (R02370, EC 3.1.3.6). Catalysed by 2',3'-cyclic-nucleotide 2'-phosphodiesterase / 3'-nucleotidase: SGFS_086020.
- 3-Hydroxyisovaleryl-CoA <=> 3-Methylcrotonyl-CoA. 3-Hydroxyisovaleryl-CoA <=> 3-Methylcrotonyl-CoA + H2O (R04137, EC 4.2.1.17). Catalysed by enoyl-CoA hydratase: SGFS_006340, SGFS_041130, SGFS_078710; 3-hydroxyacyl-CoA dehydrogenase / enoyl-CoA hydratase / 3-hydroxybutyryl-CoA epimerase: SGFS_027000.
- Globoside <=> alpha-D-Galactosyl-(1->4)-beta-D-galactosyl-(1->4)-beta-D-glucosyl-(1<->1)-ceramide. alpha-D-Galactosyl-(1->4)-beta-D-galactosyl-(1->4)-beta-D-glucosyl-(1<->1)-ceramide + N-Acetyl-D-galactosamine <=> Globoside + H2O (R04184, EC 3.2.1.52). Catalysed by hexosaminidase: SGFS_024630, SGFS_048810, SGFS_073770.
- alpha-D-Galactosyl-(1->4)-beta-D-galactosyl-(1->4)-beta-D-glucosyl-(1<->1)-ceramide <=> Lactosylceramide. alpha-D-Galactosyl-(1->4)-beta-D-galactosyl-(1->4)-beta-D-glucosyl-(1<->1)-ceramide + H2O <=> D-Galactose + Lactosylceramide (R03618, EC 3.2.1.22). Catalysed by alpha-galactosidase: SGFS_026570, SGFS_029020, SGFS_078420.
- (2S,3S)-3-Hydroxy-2-methylbutanoyl-CoA <=> 2-Methylacetoacetyl-CoA. (2S,3S)-3-Hydroxy-2-methylbutanoyl-CoA + NAD+ <=> 2-Methylacetoacetyl-CoA + NADH + H+ (R04203, EC 1.1.1.35). Catalysed by 3-hydroxyacyl-CoA dehydrogenase / enoyl-CoA hydratase / 3-hydroxybutyryl-CoA epimerase: SGFS_027000.
- (2S,3S)-3-Hydroxy-2-methylbutanoyl-CoA <=> 2-Methylbut-2-enoyl-CoA. (2S,3S)-3-Hydroxy-2-methylbutanoyl-CoA <=> 2-Methylbut-2-enoyl-CoA + H2O (R04204, EC 4.2.1.17). Catalysed by enoyl-CoA hydratase: SGFS_006340, SGFS_041130, SGFS_078710; 3-hydroxyacyl-CoA dehydrogenase / enoyl-CoA hydratase / 3-hydroxybutyryl-CoA epimerase: SGFS_027000.
- 2-Methylbut-2-enoyl-CoA <=> (S)-2-Methylbutanoyl-CoA. (S)-2-Methylbutanoyl-CoA + Acceptor <=> 2-Methylbut-2-enoyl-CoA + Reduced acceptor (R03172, EC 1.3.8.5, 1.3.8.7). Catalysed by acyl-CoA dehydrogenase: SGFS_016580, SGFS_034890, SGFS_090550; short-chain 2-methylacyl-CoA dehydrogenase: SGFS_074150.
- (1E)-4-Oxobut-1-ene-1,2,4-tricarboxylate <=> (1E,3E)-4-Hydroxybuta-1,3-diene-1,2,4-tricarboxylate (R07839, EC 5.3.2.8). Catalysed by 4-oxalomesaconate tautomerase: SGFS_097130.
- 4-Hydroxyphenylethanol <=> 4-Hydroxyphenylacetaldehyde. 4-Hydroxyphenylethanol + NAD+ <=> 4-Hydroxyphenylacetaldehyde + NADH + H+ (R04304, EC 1.1.1.90). Catalysed by aryl-alcohol dehydrogenase: SGFS_000910, SGFS_101340.
- O-1-Alk-1-enyl-2-acyl-sn-glycero-3-phosphoethanolamine <=> 1-Alkenyl-2-acylglycerol. O-1-Alk-1-enyl-2-acyl-sn-glycero-3-phosphoethanolamine + H2O <=> 1-Alkenyl-2-acylglycerol + Ethanolamine phosphate (R07381, EC 3.1.4.3). Catalysed by phospholipase C: SGFS_027490.
- 4-Carboxy-4-hydroxy-2-oxoadipate <=> (1E)-4-Oxobut-1-ene-1,2,4-tricarboxylate. 4-Carboxy-4-hydroxy-2-oxoadipate <=> (1E)-4-Oxobut-1-ene-1,2,4-tricarboxylate + H2O (R04478, EC 4.2.1.83). Catalysed by 4-oxalmesaconate hydratase: SGFS_022080; 4-oxalomesaconate hydratase: SGFS_097110, SGFS_099520.
- N-Acetyl-D-galactosaminyl-(N-acetylneuraminyl)-D-galactosyl-D-glucosylceramide <=> GM3. N-Acetyl-D-galactosaminyl-(N-acetylneuraminyl)-D-galactosyl-D-glucosylceramide + H2O <=> GM3 + N-Acetyl-D-galactosamine (R04586, EC 3.2.1.52). Catalysed by hexosaminidase: SGFS_024630, SGFS_048810, SGFS_073770.
- 3-(3-Hydroxyphenyl)propanoic acid <=> 3-(2,3-Dihydroxyphenyl)propanoate. 3-(3-Hydroxyphenyl)propanoic acid + Oxygen + NADH + H+ <=> 3-(2,3-Dihydroxyphenyl)propanoate + H2O + NAD+ (R06786, EC 1.14.13.127). Catalysed by 3-(3-hydroxy-phenyl)propionate hydroxylase: SGFS_022760, SGFS_035170, SGFS_037760, SGFS_063070, SGFS_069820, SGFS_096120, SGFS_100610, SGFS_102180.
- Phenylpropanoate <=> cis-3-(Carboxy-ethyl)-3,5-cyclo-hexadiene-1,2-diol. Phenylpropanoate + Oxygen + NADH + H+ <=> cis-3-(Carboxy-ethyl)-3,5-cyclo-hexadiene-1,2-diol + NAD+ (R06782, EC 1.14.12.19). Catalysed by 3-phenylpropionate/trans-cinnamate dioxygenase ferredoxin reductase component: SGFS_003320, SGFS_022480, SGFS_025420, SGFS_032130, SGFS_078480, SGFS_084930, SGFS_101470; 3-phenylpropionate/trans-cinnamate dioxygenase subunit alpha: SGFS_032110; 3-phenylpropionate/trans-cinnamate dioxygenase ferredoxin component: SGFS_011490, SGFS_032120, SGFS_087430.
- cis-3-(Carboxy-ethyl)-3,5-cyclo-hexadiene-1,2-diol <=> 3-(2,3-Dihydroxyphenyl)propanoate. cis-3-(Carboxy-ethyl)-3,5-cyclo-hexadiene-1,2-diol + NAD+ <=> 3-(2,3-Dihydroxyphenyl)propanoate + NADH + H+ (R06784, EC 1.3.1.87). Catalysed by 2,3-dihydroxy-2,3-dihydrophenylpropionate dehydrogenase: SGFS_032160.
- 5-Hydroxyindoleacetaldehyde <=> 5-Hydroxyindoleacetate. 5-Hydroxyindoleacetaldehyde + NAD+ + H2O <=> 5-Hydroxyindoleacetate + H+ + NADH (R04903, EC 1.2.1.3). Catalysed by aldehyde dehydrogenase (NAD+): SGFS_003300, SGFS_046870, SGFS_068470, SGFS_081220, SGFS_090350, SGFS_098940, SGFS_103640.
- 5-Hydroxykynurenamine <=> 4,6-Dihydroxyquinoline. 5-Hydroxykynurenamine + H2O + Oxygen <=> 4,6-Dihydroxyquinoline + Ammonia + Hydrogen peroxide + H2O (R04908, EC 1.4.3.4). Catalysed by monoamine oxidase: SGFS_017310, SGFS_062990, SGFS_100330.
- Se-Methyl-L-selenocysteine <=> Methaneselenol. Se-Methyl-L-selenocysteine + H2O <=> Pyruvate + Ammonia + Methaneselenol (R09366, EC 4.4.1.1). Catalysed by cystathionine gamma-lyase: SGFS_059480.
- L-Selenocysteine <=> L-Selenocystathionine. O-Phosphorylhomoserine + L-Selenocysteine <=> L-Selenocystathionine + Orthophosphate (R04944, EC 2.5.1.48). Catalysed by cystathionine gamma-synthase: SGFS_046510.
- Selenohomocysteine <=> L-Selenomethionine. Selenohomocysteine + 5-Methyltetrahydropteroyltri-L-glutamate <=> L-Selenomethionine + Tetrahydropteroyltri-L-glutamate (R09365, EC 2.1.1.13). Catalysed by 5-methyltetrahydrofolate--homocysteine methyltransferase: SGFS_091150.
- L-Selenomethionine <=> Methaneselenol. L-Selenomethionine + H2O <=> Methaneselenol + Ammonia + 2-Oxobutanoate (R04770, EC 4.4.1.1, 4.4.1.11). Catalysed by cystathionine gamma-lyase: SGFS_059480; methionine-gamma-lyase: SGFS_095090.
- L-Selenomethionine <=> Selenomethionyl-tRNA(Met). ATP + L-Selenomethionine + tRNA(Met) <=> AMP + Diphosphate + Selenomethionyl-tRNA(Met) (R04773, EC 6.1.1.10). Catalysed by methionyl-tRNA synthetase: SGFS_061190, SGFS_066710.
- L-Selenocysteine <=> L-Selenocystathionine. O-Succinyl-L-homoserine + L-Selenocysteine <=> L-Selenocystathionine + Succinate (R04946, EC 2.5.1.48). Catalysed by cystathionine gamma-synthase: SGFS_046510.
- D-Urobilinogen <=> Bilirubin beta-diglucuronide. Bilirubin beta-diglucuronide + 2 H2O + 3 Reduced acceptor <=> D-Urobilinogen + 2 D-Glucuronate + 3 Acceptor (R04979, EC 3.2.1.31). Catalysed by beta-glucuronidase: SGFS_027710.
- GA2 <=> Lactosylceramide. GA2 + H2O <=> Lactosylceramide + N-Acetyl-D-galactosamine (R03492, EC 3.2.1.52). Catalysed by hexosaminidase: SGFS_024630, SGFS_048810, SGFS_073770.
- 2',3'-Cyclic GMP <=> Guanosine 3'-phosphate. 2',3'-Cyclic GMP + H2O <=> Guanosine 3'-phosphate (R05135, EC 3.1.4.16). Catalysed by 2',3'-cyclic-nucleotide 2'-phosphodiesterase / 3'-nucleotidase: SGFS_086020.
- Guanosine 3'-phosphate <=> Guanosine. Guanosine 3'-phosphate + H2O <=> Guanosine + Orthophosphate (R02148, EC 3.1.3.6). Catalysed by 2',3'-cyclic-nucleotide 2'-phosphodiesterase / 3'-nucleotidase: SGFS_086020.
- trans-3-Chloroacrylic acid <=> trans-3-Chloroallyl aldehyde. trans-3-Chloroallyl aldehyde + H2O <=> trans-3-Chloroacrylic acid + 2 H+ (R05237, EC 1.2.1.3). Catalysed by aldehyde dehydrogenase (NAD+): SGFS_003300, SGFS_046870, SGFS_068470, SGFS_081220, SGFS_090350, SGFS_098940, SGFS_103640.
- trans-3-Chloroallyl aldehyde <=> trans-3-Chloro-2-propene-1-ol. trans-3-Chloro-2-propene-1-ol + NAD+ <=> trans-3-Chloroallyl aldehyde + NADH + H+ (R05233, EC 1.1.1.1). Catalysed by S-(hydroxymethyl)glutathione dehydrogenase / alcohol dehydrogenase: SGFS_081470, SGFS_090360; alcohol dehydrogenase, propanol-preferring: SGFS_014770, SGFS_016820.
- cis-3-Chloroacrylic acid <=> cis-3-Chloroallyl aldehyde. cis-3-Chloroallyl aldehyde + H2O <=> cis-3-Chloroacrylic acid + 2 H+ (R05238, EC 1.2.1.3). Catalysed by aldehyde dehydrogenase (NAD+): SGFS_003300, SGFS_046870, SGFS_068470, SGFS_081220, SGFS_090350, SGFS_098940, SGFS_103640.
- cis-3-Chloroallyl aldehyde <=> cis-3-Chloro-2-propene-1-ol. cis-3-Chloro-2-propene-1-ol + NAD+ <=> cis-3-Chloroallyl aldehyde + NADH + H+ (R05234, EC 1.1.1.1). Catalysed by S-(hydroxymethyl)glutathione dehydrogenase / alcohol dehydrogenase: SGFS_081470, SGFS_090360; alcohol dehydrogenase, propanol-preferring: SGFS_014770, SGFS_016820.
- Chloroacetic acid <=> Chloroacetaldehyde. Chloroacetaldehyde + NAD+ + H2O <=> Chloroacetic acid + NADH + H+ (R05286, EC 1.2.1.3). Catalysed by aldehyde dehydrogenase (NAD+): SGFS_003300, SGFS_046870, SGFS_068470, SGFS_081220, SGFS_090350, SGFS_098940, SGFS_103640.
- Chloroacetic acid <=> Glycolate. Chloroacetic acid + H2O <=> Glycolate + Hydrochloric acid (R05287, EC 3.8.1.2, 3.8.1.3). Catalysed by 2-haloacid dehalogenase: SGFS_098960; haloacetate dehalogenase: SGFS_010210.
- Adipate semialdehyde <=> Adipate. Adipate semialdehyde + NADP+ + H2O <=> Adipate + NADPH + H+ (R05099, EC 1.2.1.4). Catalysed by NADP-dependent aldehyde dehydrogenase: SGFS_088010.
- 2-Chloromaleylacetate <=> 2-Maleylacetate. 2-Chloromaleylacetate + NADH <=> 2-Maleylacetate + NAD+ + Cl- (R05355, EC 1.3.1.32). Catalysed by maleylacetate reductase: SGFS_000860, SGFS_022790, SGFS_023050, SGFS_026070, SGFS_096100, SGFS_100640.
- cis-2-Chloro-4-carboxymethylenebut-2-en-1,4-olide <=> 2-Chloromaleylacetate. cis-2-Chloro-4-carboxymethylenebut-2-en-1,4-olide + H2O <=> 2-Chloromaleylacetate (R05511, EC 3.1.1.45). Catalysed by carboxymethylenebutenolidase: SGFS_035150, SGFS_061930.
- 4-Chlorophenol <=> 4-Chlorocatechol. 4-Chlorophenol + Oxygen + NADPH + H+ <=> 4-Chlorocatechol + NADP+ + H2O (R05441, EC 1.14.13.20). Catalysed by 2,4-dichlorophenol 6-monooxygenase: SGFS_022110, SGFS_022650, SGFS_026090, SGFS_100090.
- Cobalt-precorrin 3 <=> Cobalt-precorrin 4. Cobalt-precorrin 3 + S-Adenosyl-L-methionine <=> Cobalt-precorrin 4 + S-Adenosyl-L-homocysteine (R05809, EC 2.1.1.131). Catalysed by precorrin-2 C20-methyltransferase / precorrin-3B C17-methyltransferase: SGFS_096410; cobalt-precorrin 5A hydrolase / cobalt-factor III methyltransferase / precorrin-3B C17-methyltransferase: SGFS_088270.
- L-Allothreonine <=> Glycine. L-Allothreonine <=> Glycine + Acetaldehyde (R06171, EC 4.1.2.48). Catalysed by threonine aldolase: SGFS_014100, SGFS_015170.
- (R,R)-Tartaric acid <=> 2-Hydroxy-3-oxosuccinate. (R,R)-Tartaric acid + NAD+ <=> 2-Hydroxy-3-oxosuccinate + NADH + H+ (R06180, EC 1.1.1.93). Catalysed by tartrate dehydrogenase/decarboxylase / D-malate dehydrogenase: SGFS_023510.
- 4-Fluorocatechol <=> 3-Fluoro-cis,cis-muconate. 4-Fluorocatechol + Oxygen <=> 3-Fluoro-cis,cis-muconate (R08115, EC 1.13.11.1). Catalysed by catechol 1,2-dioxygenase: SGFS_023410.
- 4-Fluoromuconolactone <=> 2-Maleylacetate. 4-Fluoromuconolactone + H2O <=> 2-Maleylacetate + Hydrofluoric acid (R08121, EC 3.1.1.45). Catalysed by carboxymethylenebutenolidase: SGFS_035150, SGFS_061930.
- 7,9,12-Decaketide intermediate 4 <=> 7,9,12-Decaketide intermediate 5. 7,9,12-Decaketide intermediate 4 + NADPH + H+ <=> 7,9,12-Decaketide intermediate 5 + NADP+ (R09264, EC 1.1.1.-). Catalysed by ketoreductase: SGFS_016140.
- 1D-chiro-Inositol <=> 1-Keto-D-chiro-inositol. 1D-chiro-Inositol + NAD+ <=> 1-Keto-D-chiro-inositol + NADH + H+ (R09951, EC 1.1.1.369). Catalysed by myo-inositol 2-dehydrogenase / D-chiro-inositol 1-dehydrogenase: SGFS_001270, SGFS_008290, SGFS_026150, SGFS_028940, SGFS_030800, SGFS_032560, SGFS_054130.
- Linamarin <=> Acetone cyanohydrin. Linamarin + H2O <=> Acetone cyanohydrin + beta-D-Glucose (R10040, EC 3.2.1.21). Catalysed by beta-glucosidase: SGFS_017570, SGFS_021770, SGFS_024270, SGFS_038840, SGFS_040100, SGFS_043300, SGFS_080450, SGFS_098300, SGFS_103050; beta-glucosidase: SGFS_027690, SGFS_047360, SGFS_077580, SGFS_098150, SGFS_098380.
- Propan-2-ol <=> Acetone. Propan-2-ol + NAD+ <=> Acetone + NADH + H+ (R10703, EC 1.1.1.-). Catalysed by alcohol dehydrogenase: SGFS_009070.
- (S)-2-Aminobutanoate <=> 2-Oxobutanoate. (S)-2-Aminobutanoate + 2-Oxoglutarate <=> 2-Oxobutanoate + L-Glutamate (R10991, EC 2.6.1.42). Catalysed by branched-chain amino acid aminotransferase: SGFS_040130, SGFS_092470.
- (S)-2-Aminobutanoate <=> gamma-L-Glutamyl-L-2-aminobutyrate. ATP + L-Glutamate + (S)-2-Aminobutanoate <=> ADP + Orthophosphate + gamma-L-Glutamyl-L-2-aminobutyrate (R10993, EC 6.3.2.2). Catalysed by glutamate---cysteine ligase: SGFS_097290.
- Bilirubin <=> Biliverdin. Bilirubin + Oxidised coenzyme F420-(gamma-Glu)n <=> Biliverdin + Reduced coenzyme F420-(gamma-Glu)n (R12481, EC 1.3.98.-). Catalysed by F420H(2)-dependent biliverdin reductase: SGFS_019300, SGFS_066120.
- Daidzin <=> Daidzein. Daidzin + H2O <=> Daidzein + beta-D-Glucose (R13051, EC 3.2.1.21). Catalysed by beta-glucosidase: SGFS_017570, SGFS_021770, SGFS_024270, SGFS_038840, SGFS_040100, SGFS_043300, SGFS_080450, SGFS_098300, SGFS_103050; beta-glucosidase: SGFS_027690, SGFS_047360, SGFS_077580, SGFS_098150, SGFS_098380.
- Acyl-[acyl-carrier protein] + Malonyl-[acyl-carrier protein] <=> 3-Oxoacyl-[acyl-carrier protein] + CO2 + Acyl-carrier protein (R02768, EC 2.3.1.179). Catalysed by 3-oxoacyl-[acyl-carrier-protein] synthase II: SGFS_006290, SGFS_035590, SGFS_080490, SGFS_081330, SGFS_087200.

[Other genes on the map]
- SGFS_042920: Fatty acid desaturase [K00507; EC 1.14.19.1]
- SGFS_050890: Stearoyl-CoA 9-desaturase [K00507; EC 1.14.19.1]
- SGFS_042370: ATP synthase subunit a [K02108]
- SGFS_026970: hypothetical protein [K02109]
- SGFS_042350: ATP synthase subunit b [K02109]
- SGFS_042360: ATP synthase subunit c [K02110]
- SGFS_042330: ATP synthase subunit alpha [K02111; EC 7.1.2.2, 7.2.2.1]
- SGFS_042310: ATP synthase subunit beta [K02112; EC 7.1.2.2, 7.2.2.1]
- SGFS_042340: ATP synthase subunit delta [K02113]
- SGFS_042300: ATP synthase epsilon chain [K02114]
- SGFS_042320: ATP synthase gamma chain [K02115]
- SGFS_084280: Cytochrome c oxidase subunit 1 [K02274; EC 7.1.1.9]
- SGFS_089560: Cytochrome c oxidase subunit 1 [K02274; EC 7.1.1.9]
- SGFS_084270: putative cytochrome c oxidase subunit II [K02275; EC 7.1.1.9]
- SGFS_084320: Cytochrome B561 [K02276; EC 7.1.1.9]
- SGFS_031910: RbsD or FucU transport [K02431; EC 5.1.3.29]
- SGFS_043680: Glucosamine-6-phosphate deaminase [K02564; EC 3.5.99.6]
- SGFS_085110: Penicillin-binding protein, transpeptidase domain protein [K03587; EC 3.4.16.4]
- SGFS_000820: Vanillate O-demethylase oxidoreductase [K03863]
- SGFS_023010: Vanillate O-demethylase oxidoreductase [K03863]
- SGFS_023210: Vanillate O-demethylase oxidoreductase [K03863]
- SGFS_009270: Pyridine nucleotide-disulfide oxidoreductase [K03885; EC 1.6.5.9]
- SGFS_011230: Pyridine nucleotide-disulfide oxidoreductase [K03885; EC 1.6.5.9]
- SGFS_050490: NADH dehydrogenase [K03885; EC 1.6.5.9]
- SGFS_057390: NADH dehydrogenase [K03885; EC 1.6.5.9]
- SGFS_084330: Menaquinol-cytochrome c reductase cytochrome c subunit [K03889; EC 7.1.1.8]
- SGFS_084340: Rieske [2Fe-2S] domain protein [K03890; EC 7.1.1.8]
- SGFS_084350: Cytochrome b6 [K03891; EC 7.1.1.8]
- SGFS_043070: Penicillin-binding protein [K05364]
- SGFS_060250: Penicillin-binding protein [K05364]
- SGFS_087990: uncharacterized protein [K05364]
- SGFS_045500: Penicillin-binding protein [K05366; EC 2.4.99.28, 3.4.16.4]
- SGFS_076810: Penicillin-binding protein 2 [K05515; EC 3.4.16.4]
- SGFS_012250: hypothetical protein [K07258; EC 3.4.16.4]
- SGFS_053540: hypothetical protein [K07258; EC 3.4.16.4]
- SGFS_060600: hypothetical protein [K07258; EC 3.4.16.4]
- SGFS_073550: D-alanyl-D-alanine carboxypeptidase [K07258; EC 3.4.16.4]
- SGFS_062450: D-alanyl-D-alanine carboxypeptidase [K07259; EC 3.4.16.4, 3.4.21.-]
- SGFS_068570: hypothetical protein [K07259; EC 3.4.16.4, 3.4.21.-]
- SGFS_005890: L-ornithine 5-monooxygenase family protein [K10531; EC 1.14.13.195, 1.14.13.196]
- SGFS_054410: uncharacterized protein [K16937; EC 1.8.5.2]
- SGFS_073060: DoxX family protein [K16937; EC 1.8.5.2]
- SGFS_094420: Integral membrane protein [K16937; EC 1.8.5.2]
- SGFS_028000: hypothetical protein [K21297; EC 1.5.1.36]
- SGFS_004100: Fatty acid desaturase [K22769; EC 1.14.19.-]
- SGFS_004090: Oxidoreductase FAD-binding domain protein [K22770]
- SGFS_084290: Cytochrome c oxidase polypeptide 4 [K27109; EC 7.1.1.9]

[Modules complete in this genome]
- Valine/isoleucine biosynthesis, pyruvate => valine / 2-oxobutanoate => isoleucine (M00019)
- Serine biosynthesis, glycerate-3P => serine (M00020)
- GABA (gamma-Aminobutyrate) shunt (M00027)
- C10-C20 isoprenoid biosynthesis, bacteria (M00364)
- C10-C20 isoprenoid biosynthesis, archaea (M00365)
- Histidine biosynthesis, PRPP => histidine (M00026)
- Ornithine biosynthesis, glutamate => ornithine (M00028)
- Methionine degradation (M00035)
- De novo purine biosynthesis, PRPP + glutamine => IMP (M00048)
- Adenine ribonucleotide biosynthesis, IMP => ADP,ATP (M00049)
- Guanine ribonucleotide biosynthesis, IMP => GDP,GTP (M00050)
- Pyrimidine ribonucleotide biosynthesis, UMP => UDP/UTP,CDP/CTP (M00052)
- Ectoine biosynthesis, aspartate => ectoine (M00033)
- Deoxyribonucleotide biosynthesis, ADP/GDP/CDP/UDP => dATP/dGTP/dCTP/dUTP (M00053)
- beta-Oxidation, acyl-CoA synthesis (M00086)
- GABA biosynthesis, eukaryotes, putrescine => GABA (M00135)
- Cysteine biosynthesis, homocysteine + serine => cysteine (M00338)
- NADH:quinone oxidoreductase, prokaryotes (M00144)
- Succinate dehydrogenase, prokaryotes (M00149)
- Citrate cycle, first carbon oxidation, oxaloacetate => 2-oxoglutarate (M00010)
- Citrate cycle, second carbon oxidation, 2-oxoglutarate => oxaloacetate (M00011)
- Glycolysis, core module involving three-carbon compounds (M00002)
- Gluconeogenesis, oxaloacetate => fructose-6P (M00003)
- Pentose phosphate pathway (Pentose phosphate cycle) (M00004)
- PRPP biosynthesis, ribose-5P => PRPP (M00005)
- Pentose phosphate pathway, oxidative phase, glucose-6P => ribulose-5P (M00006)
- Glycolysis (Embden-Meyerhof pathway), glucose => pyruvate (M00001)
- NAD biosynthesis, aspartate => quinolinate => NAD (M00115)
- Pantothenate biosynthesis, valine/L-aspartate => pantothenate (M00119)
- Pentose phosphate pathway, non-oxidative phase, fructose-6P => ribose-5P (M00007)
- Citrate cycle (TCA cycle, Krebs cycle) (M00009)
- Proline biosynthesis, glutamate => proline (M00015)
- Lysine biosynthesis, succinyl-DAP pathway, aspartate => lysine (M00016)
- Threonine biosynthesis, aspartate => homoserine => threonine (M00018)
- Coenzyme A biosynthesis, pantothenate => CoA (M00120)
- Heme biosynthesis, plants and bacteria, glutamate => heme (M00121)
- Cobalamin biosynthesis, cobyrinate a,c-diamide => cobalamin (M00122)
- Biotin biosynthesis, pimeloyl-ACP/CoA => biotin (M00123)
- C5 isoprenoid biosynthesis, non-mevalonate pathway (M00096)
- Assimilatory sulfate reduction, sulfate => H2S (M00176)
- Type II polyketide backbone biosynthesis, acyl-CoA + malonyl-CoA => polyketide (M00778)
- Trans-cinnamate degradation, trans-cinnamate => acetyl-CoA (M00545)
- Cytochrome bc1 complex respiratory unit (M00151)
- Cytochrome c oxidase, prokaryotes (M00155)
- UDP-Glc biosynthesis, Glc => UDP-Glc (M00549)
- Betaine biosynthesis, choline => betaine (M00555)
- Glycine cleavage system (M00621)
- Galactose degradation, Leloir pathway, galactose => alpha-D-glucose-1P (M00632)
- UDP-Gal biosynthesis, Gal => UDP-Gal (M00554)
- Isoleucine biosynthesis, threonine => 2-oxobutanoate => isoleucine (M00570)
- F-type ATPase, prokaryotes and chloroplasts (M00157)
- Phosphate acetyltransferase-acetate kinase pathway, acetyl-CoA => acetate (M00579)
- Leucine biosynthesis, 2-oxoisovalerate => 2-oxoisocaproate (M00432)
- CAM (Crassulacean acid metabolism), dark (M00168)
- Pyruvate oxidation, pyruvate => acetyl-CoA (M00307)
- beta-Oxidation (M00087)
- Phosphatidylethanolamine (PE) biosynthesis, PA => PS => PE (M00093)
- Arginine biosynthesis, ornithine => arginine (M00844)
- Siroheme biosynthesis, glutamyl-tRNA => siroheme (M00846)
- dTDP-L-Rha biosynthesis, Glc-1P => dTDP-L-Rha (M00793)
- Lipoic acid biosynthesis, plants and bacteria, octanoyl-ACP => dihydrolipoyl-E2/H (M00881)
- Betaine degradation, bacteria, betaine => pyruvate (M00975)
- Proline degradation, proline => glutamate (M00970)
- Proline metabolism (M00972)
- Heme biosynthesis, bacteria, glutamyl-tRNA => coproporphyrin III => heme (M00926)
- UDP-GlcNAc biosynthesis, prokaryotes, Fru-6P => UDP-GlcNAc (M00909)
- Adenine ribonucleotide degradation, AMP => Urate (M00958)
- Pyridoxal phosphate biosynthesis, R5P + glyceraldehyde-3P + glutamine => pyridoxal-P (M00916)
- Menaquinone biosynthesis, futalosine pathway (M00930)
- UDP-MurNAc biosynthesis, Fru-6P => UDP-MurNAc (M00995)
- Ornithine-ammonia cycle (M00978)
- GDP-Man biosynthesis, Fru-6P => GDP-Man (M01000)
